Cardiolipin Biosynthesis CL(18:0/16:1(9Z)/18:1(9Z)/22:5(7Z,10Z,13Z,16Z,19Z)) (SMP0289611)

Organism: Mus musculus
Category: Metabolite Pathway / Metabolic

Summary
Cardiolipin (CL) is an important component of the inner mitochondrial membrane where it constitutes about 20% of the total lipid composition. It is essential for the optimal function of numerous enzymes that are involved in mitochondrial energy metabolism (Wikipedia). Cardiolipin biosynthesis occurs mainly in the mitochondria, but there also exists an alternative synthesis route for CDP-diacylglycerol that takes place in the endoplasmic reticulum. This second route may supplement this pathway. All membrane-localized enzymes are coloured dark green in the image. First, dihydroxyacetone phosphate (or glycerone phosphate) from glycolysis is used by the cytosolic enzyme glycerol-3-phosphate dehydrogenase [NAD(+)] to synthesize sn-glycerol 3-phosphate. Second, the mitochondrial outer membrane enzyme glycerol-3-phosphate acyltransferase esterifies an acyl-group to the sn-1 position of sn-glycerol 3-phosphate to form 1-acyl-sn-glycerol 3-phosphate (lysophosphatidic acid or LPA). Third, the enzyme 1-acyl-sn-glycerol-3-phosphate acyltransferase converts LPA into phosphatidic acid (PA or 1,2-diacyl-sn-glycerol 3-phosphate) by esterifying an acyl-group to the sn-2 position of the glycerol backbone. PA is then transferred to the inner mitochondrial membrane to continue cardiolipin synthesis. Fourth, magnesium-dependent phosphatidate cytidylyltransferase catalyzes the conversion of PA into CDP-diacylglycerol. Fifth, CDP-diacylglycerol--glycerol-3-phosphate 3-phosphatidyltransferase synthesizes phosphatidylglycerophosphate (PGP). Sixth, phosphatidylglycerophosphatase and protein-tyrosine phosphatase dephosphorylates PGP to form phosphatidylglycerol (PG). Last, cardiolipin synthase catalyzes the synthesis of cardiolipin by transferring a phosphatidyl group from a second CDP-diacylglycerol to PG. It requires a divalent metal cation cofactor.

Reactions among these elements
1. Dihydroxyacetone phosphate + NADH => Glycerol 3-phosphate + NAD; enzyme: Glycerol-3-phosphate dehydrogenase [NAD(+)], cytoplasmic (Gpd1)
2. LysoPA(18:0/0:0) + Palmitoleyl-CoA => PA(18:0/16:1(9Z)) + Coenzyme A; enzyme: 1-Acyl-sn-glycerol-3-phosphate acyltransferase epsilon (Agpat5)
3. Cytidine triphosphate + PA(18:0/16:1(9Z)) => Pyrophosphate + CDP-DG(18:0/16:1(9Z)); enzyme: Phosphatidate cytidylyltransferase 2 (Cds2)
4. CDP-DG(18:0/16:1(9Z)) + Glycerol 3-phosphate => PGP(18:0/16:1(9Z)) + Cytidine monophosphate; enzyme: CDP-diacylglycerol--glycerol-3-phosphate 3-phosphatidyltransferase, mitochondrial (Pgs1)

Proteins
Glycerol-3-phosphate dehydrogenase [NAD(+)], cytoplasmic (Gpd1, P13707); Glycerol-3-phosphate dehydrogenase [NAD(+)], cytoplasmic (Gpd1, Q5DTS5); 1-Acyl-sn-glycerol-3-phosphate acyltransferase epsilon (Agpat5, Q9D1E8); 1-acyl-sn-glycerol-3-phosphate acyltransferase epsilon (Agpat5, Q8CGN6); Phosphatidate cytidylyltransferase 2 (Cds2, Q99L43); Phosphatidate cytidylyltransferase 2 (Cds2, Q6NSU1); CDP-diacylglycerol--glycerol-3-phosphate 3-phosphatidyltransferase, mitochondrial (Pgs1, Q8BHF7); CDP-diacylglycerol--glycerol-3-phosphate 3-phosphatidyltransferase, mitochondrial (Pgs1, Q8R4R7); Phosphatidylglycerophosphatase and protein-tyrosine phosphatase 1 (Ptpmt1, Q66GT5); Phosphatidylglycerophosphatase and protein-tyrosine phosphatase 1 (Ptpmt1, Q9D622); Glycerol-3-phosphate acyltransferase; Cardiolipin synthase

Genes in the diagram
Gpam, Crls1

Metabolites
CDP-DG(18:0/16:1(9Z)); CDP-DG(18:1(9Z)/22:5(7Z,10Z,13Z,16Z,19Z)); Coenzyme A; Cytidine monophosphate; Cytidine triphosphate; Dihydroxyacetone phosphate; Glycerol 3-phosphate; Heptadecanoyl-CoA; Hydrogen Ion; LysoPA(18:0/0:0); NAD; NADH; PA(18:0/16:1(9Z)); Palmitoleyl-CoA; PG(16:0/16:0); PGP(18:0/16:1(9Z)); Phosphate; Pyrophosphate; Water

References
PMID 3027100, PMID 3755721, PMID 3015943, PMID 1721057, PMID 16682971, PMID 16141072